AGORA2 Streptococcus pneumoniae GA41317: genome-scale metabolic model of Streptococcus pneumoniae GA41317 (version 2.01)
AGORA2 reconstructs the metabolism of human-associated microbes: drafts from KBase/ModelSEED refined with the DEMETER pipeline (Heinken et al. 2023, PMID 36658342).

The model has 1104 reactions, 948 metabolites and 631 genes. Metabolites by compartment: cytosol 804, extracellular space 144.

Subsystems (reactions, genes):
- Exchange/demand reaction: 157, 104
- Transport, extracellular: 142, 122
- Glycerophospholipid metabolism: 123, 15
- Fatty acid synthesis: 92, 3
- Cell wall biosynthesis: 52, 21
- Nucleotide interconversion: 52, 24
- Glycolysis/gluconeogenesis: 30, 30
- Folate metabolism: 23, 17
- Valine, leucine, and isoleucine metabolism: 22, 12
- Pyrimidine synthesis: 22, 15
- Ubiquinone and other terpenoid-quinone biosynthesis: 21, 1
- Methionine and cysteine metabolism: 20, 21
- Starch and sucrose metabolism: 20, 9
- Peptide metabolism: 18, 2
- Pentose phosphate pathway: 18, 15
- Pyruvate metabolism: 15, 17
- Arginine and proline metabolism: 14, 10
- Aminosugar metabolism: 14, 20
- Glycine, serine, alanine, and threonine metabolism: 12, 10
- Vitamin B12 metabolism: 11, 1
- Purine synthesis: 11, 9
- Vitamin B2 metabolism: 11, 9
- Phenylalanine metabolism: 11, 12
- NAD metabolism: 11, 9
- Galactose metabolism: 10, 14
- CoA synthesis: 9, 8
- Alanine and aspartate metabolism: 9, 11
- Terpenoid backbone biosynthesis: 9, 1
- Thiamine metabolism: 9, 12
- Lysine metabolism: 8, 8
- Tryptophan metabolism: 8, 10
- Plant polysaccharide degradation: 8, 2
- Purine catabolism: 7, 6
- Pentose and glucuronate interconversions: 7, 4
- Heme synthesis: 7, 2
- Pyrimidine catabolism: 7, 7
- Glutamate metabolism: 6, 5
- Fructose and mannose metabolism: 6, 7
- Glutathione metabolism: 5, 3
- Drug metabolism: 5, 3
- Squalene and cholesterol synthesis: 5, 5
- Vitamin B6 metabolism: 4, 5
- Nucleotide salvage pathway: 4, 4
- Reactions with no subsystem: 4, 4
- Urea cycle: 4, 2
- Tetrahydrobiopterin metabolism: 3, 2
- Cholesterol metabolism: 3, 2
- Hyaluronan metabolism: 3, 0
- Inositol phosphate metabolism: 3, 1
- Propanoate metabolism: 3, 4
- Tyrosine metabolism: 3, 4
- Butanoate metabolism: 2, 5
- Fatty acid oxidation: 2, 3
- Citric acid cycle: 2, 0
- tRNA Charging: 2, 1
- ROS detoxification: 2, 2
- Benzoate degradation: 1, 1
- Ascorbate and aldarate metabolism: 1, 1
- Biotin metabolism: 1, 3
- Lipopolysaccharide biosynthesis: 1, 1
- Miscellaneous: 1, 1
- Biosynthesis of siderophore group nonribosomal peptides: 1, 1
- Glyoxylate and dicarboxylate metabolism: 1, 1
- Oxidative phosphorylation: 1, 1
- Lipoate metabolism: 1, 1
- Others: 1, 2
- Sulfur metabolism: 1, 2
- Methane metabolism: 1, 0
- Unassigned: 1, 2